Organism: Saccharomyces cerevisiae
Category: Metabolite Pathway / Metabolic

## Description
The biosynthesis of cardiolipin (CL) begins in the endoplasmic reticulum. Glycerone phosphate interacts with an NADPH resulting in the release of NADP and glycerol 3-phosphate. Glycerol 3-phosphate reacts with glycerol-3-phosphate O-acyltransferase resulting in the release of 1-acyl-sn-glycerol 3-phosphate (lysophosphatidic acid or LysoPA). The resulting compound reacts with an acyl-CoA via lysophosphatidate acyltransferase, resulting in the release of a phosphatidic acid (PA or 1,2-diacyl-sn-glycerol 3-phosphate). Phosphatidic acid is transported to the mitochondrial outer membrane. Once in, it gets transported into the mitochondrial inner membrane. The phosphatidic acid reacts with cytidine triphosphate through a phosphatidate cytidyltransferase resulting in the release of a CDP-diacylglycerol (CDP-DG). The resulting compound reacts with a glycerol 3-phosphate through a CDP-diacylglycerol-glycerol-3-phosphate 3-phosphatidyltransferase resulting in the release of cytidine monophosphate and phosphatidylglycerophosphate (PGP). PGP reacts with phosphatidylglycerophosphatase GEP4 resulting in the release of phosphatidylglycerol (PG). PG reacts with a CDP-DG through a cardiolipin synthase resulting in the release of CL and cytidine monophosphate. Cardiolipin remodelling begins with the removal of an acyl chain to form 1-monolysocardiolipin (1-MLCL) via the lipase Cld1p. This is followed by the enzyme Taz1p transferring an acyl chain from a phospholipid (e.g. phosphatidylcholine) to reform cardiolipin.

## Proteins
Glycerol-3-phosphate O-acyltransferase 2 (GPT2, P36148); Glycerol-3-phosphate O-acyltransferase 1 (SCT1, P32784); acyl-CoA:lyso-phospholipid acyltransferase (ALE1, Q08548); Probable 1-acyl-sn-glycerol-3-phosphate acyltransferase (SLC1, P33333); Lipase 4 (TGL4, P36165); Lysophosphatidic acid:oleoyl-CoA acyltransferase 1 (LOA1, Q06508); Lipase 5 (TGL5, Q12043); CDP-diacylglycerol--glycerol-3-phosphate 3-phosphatidyltransferase (PGS1, P25578); Phosphatidate cytidylyltransferase, mitochondrial (TAM41, P53230); Phosphatidylglycerophosphatase GEP4, mitochondrial (GEP4, P38812); Protein UPS1, mitochondrial (UPS1, Q05776); Mitochondrial distribution and morphology protein 34 (MDM34, P53083); Phosphatidate cytidylyltransferase (CDS1, P38221); Mitochondrial distribution and morphology protein 35 (MDM35, O60200); Maintenance of mitochondrial morphology protein 1 (MMM1, P41800); Mitochondrial distribution and morphology protein 10 (MDM10, P18409); Mitochondrial distribution and morphology protein 12 (MDM12, Q92328); Cardiolipin synthase (CMP-forming) (CRD1, Q07560); lipase Cldp1 (CENPK1137D_3078, N1P9W4); transacylase Taz1p (CENPK1137D_1833, N1NWI7)

## Metabolites
(2E)-Hexadecenoyl-CoA; 1-MLCL(0:0/16:0/16:0/16:0); 1-palmitoylglycerol 3-phosphate; 2-MLCL(16:0/16:0/16:0/0:0); CDP-DG(10:0/12:0); CDP-DG(24:1(9Z)/24:0); CL(10:0/12:0/24:1(9Z)/24:0); Coenzyme A; Cytidine monophosphate; Cytidine triphosphate; Glycerol 3-phosphate; Glycerone phosphate; Hydrogen Ion; NADP; NADPH; PA(10:0/12:0); PG(16:0/16:0); PGP(16:0/16:0); Palmityl-CoA; Phosphate; Pyrophosphate; Water

## Steps
1. Hydrogen Ion + Glycerone phosphate + NADPH => NADP + Glycerol 3-phosphate
2. (2E)-Hexadecenoyl-CoA + Glycerol 3-phosphate => Coenzyme A + 1-palmitoylglycerol 3-phosphate; catalysed by Glycerol-3-phosphate O-acyltransferase (GPT2, SCT1)
3. Palmityl-CoA + 1-palmitoylglycerol 3-phosphate => Coenzyme A + PA(10:0/12:0); catalysed by oleoyl-CoA: lysophosphatidate acyltransferase (LOA1, ALE1, TGL4, SLC1, TGL5)
4. Transport: PA(10:0/12:0) [Endoplasmic Reticulum] => PA(10:0/12:0) [Mitochondrial Outer Membrane]; transporter: ERMES COMPLEX (MMM1, MDM12, MDM10, MDM34)
5. Transport: PA(10:0/12:0) [Mitochondrial Outer Membrane] => PA(10:0/12:0) [Inner Membrane]; transporter: Ups1/Mdm35p heterodimer (UPS1, MDM35)
6. PA(10:0/12:0) + Cytidine triphosphate + Hydrogen Ion => CDP-DG(10:0/12:0) + Pyrophosphate; catalysed by Phosphatidate cytidylyltransferase (CDS1, TAM41); EC 2.7.7.41
7. CDP-DG(10:0/12:0) + Glycerol 3-phosphate => Cytidine monophosphate + PGP(16:0/16:0) + Hydrogen Ion; catalysed by CDP-diacylglycerol--glycerol-3-phosphate 3-phosphatidyltransferase (PGS1); EC 2.7.8.5
8. Water + PGP(16:0/16:0) => PG(16:0/16:0) + Phosphate; catalysed by Phosphatidylglycerophosphatase GEP4, mitochondrial (GEP4); EC 3.1.3.27
9. PG(16:0/16:0) + CDP-DG(24:1(9Z)/24:0) => Cytidine monophosphate + CL(10:0/12:0/24:1(9Z)/24:0) + Hydrogen Ion; catalysed by Cardiolipin synthase (CMP-forming) (CRD1); EC 2.7.8.41
10. CL(10:0/12:0/24:1(9Z)/24:0) => CL(10:0/12:0/24:1(9Z)/24:0) (the change is not specified)
11. CL(10:0/12:0/24:1(9Z)/24:0) => 1-MLCL(0:0/16:0/16:0/16:0); catalysed by lipase Cldp1 (CENPK1137D_3078)
12. 1-MLCL(0:0/16:0/16:0/16:0) => 2-MLCL(16:0/16:0/16:0/0:0)
13. 2-MLCL(16:0/16:0/16:0/0:0) => 2-MLCL(16:0/16:0/16:0/0:0) (the change is not specified)
14. 2-MLCL(16:0/16:0/16:0/0:0) => CL(10:0/12:0/24:1(9Z)/24:0); catalysed by transacylase Taz1p (CENPK1137D_1833)

## References
PMID 8196651, PMID 7961476, PMID 15210723, PMID 7476212, PMID 8789261, PMID 9169874, PMID 11544256, PMID 8196765, PMID 24374639, PMID 7608137, PMID 1332308, PMID 8972579, PMID 8203164

Pathway: Cardiolipin Biosynthesis CL(10:0/12:0/24:1(9Z)/24:0) (SMP0003204, PW004002)